blankName (saracardoso/Metabolic_Models): Heparan sulfate degradation
Organism: Homo sapiens
30 reactions and 13 genes.

reaction | equation | compartment | EC | gene rule | PMID
MAR07225 | H2O + heparan sulfate proteoglycan => [protein]-L-serine + heparan sulfate, free chain | lysosome | 3.2.1.166 | HPSE2 or HPSE | -
MAR07226 | H2O + heparan sulfate, free chain => H+ + heparan sulfate, degradation product 1 + sulfate | lysosome | 3.1.6.14 | GNS | -
MAR07227 | H2O + heparan sulfate, degradation product 1 => H+ + heparan sulfate, degradation product 2 + sulfate | lysosome | 3.10.1.1 | SGSH | -
MAR07228 | acetyl-CoA [cytosol] + heparan sulfate, degradation product 2 [lysosome] => CoA [cytosol] + H+ [lysosome] + heparan sulfate, degradation product 3 [lysosome] | several | 2.3.1.78 | HGSNAT | -
MAR07229 | H2O + heparan sulfate, degradation product 3 => heparan sulfate, degradation product 4 + N-acetylglucosamine | lysosome | 3.2.1.50 | NAGLU | -
MAR07230 | H2O + heparan sulfate, degradation product 4 => heparan sulfate, degradation product 5 + L-iduronic acid | lysosome | 3.2.1.76 | IDUA | -
MAR07231 | H2O + heparan sulfate, degradation product 5 => H+ + heparan sulfate, degradation product 6 + sulfate | lysosome | 3.1.6.14 | GNS | -
MAR07232 | H2O + heparan sulfate, degradation product 6 => H+ + heparan sulfate, degradation product 7 + sulfate | lysosome | 3.10.1.1 | SGSH | -
MAR07233 | acetyl-CoA [cytosol] + heparan sulfate, degradation product 7 [lysosome] => CoA [cytosol] + H+ [lysosome] + heparan sulfate, degradation product 8 [lysosome] | several | 2.3.1.78 | HGSNAT | -
MAR07234 | H2O + heparan sulfate, degradation product 8 => heparan sulfate, degradation product 9 + N-acetylglucosamine | lysosome | 3.2.1.50 | NAGLU | -
MAR07235 | H2O + heparan sulfate, degradation product 9 => glucuronate + heparan sulfate, degradation product 10 | lysosome | 3.2.1.31 | KL or GUSB | -
MAR07236 | H2O + heparan sulfate, degradation product 10 => H+ + heparan sulfate, degradation product 11 + sulfate | lysosome | - | - | -
MAR07237 | H2O + heparan sulfate, degradation product 11 => H+ + heparan sulfate, degradation product 12 + sulfate | lysosome | 3.1.6.14 | GNS | -
MAR07238 | H2O + heparan sulfate, degradation product 12 => H+ + heparan sulfate, degradation product 13 + sulfate | lysosome | 3.10.1.1 | SGSH | -
MAR07239 | acetyl-CoA [cytosol] + heparan sulfate, degradation product 13 [lysosome] => CoA [cytosol] + H+ [lysosome] + heparan sulfate, degradation product 14 [lysosome] | several | 2.3.1.78 | HGSNAT | -
MAR07240 | H2O + heparan sulfate, degradation product 14 => heparan sulfate, degradation product 15 + N-acetylglucosamine | lysosome | 3.2.1.50 | NAGLU | -
MAR07241 | H2O + heparan sulfate, degradation product 15 => H+ + heparan sulfate, degradation product 16 + sulfate | lysosome | 3.1.6.13 | IDS | -
MAR07242 | H2O + heparan sulfate, degradation product 16 => heparan sulfate, degradation product 17 + L-iduronic acid | lysosome | 3.2.1.76 | IDUA | -
MAR07243 | H2O + heparan sulfate, degradation product 17 => H+ + heparan sulfate, degradation product 18 + sulfate | lysosome | - | - | -
MAR07244 | H2O + heparan sulfate, degradation product 18 => H+ + heparan sulfate, degradation product 19 + sulfate | lysosome | 3.10.1.1 | SGSH | -
MAR07245 | acetyl-CoA [cytosol] + heparan sulfate, degradation product 19 [lysosome] => CoA [cytosol] + H+ [lysosome] + heparan sulfate, degradation product 20 [lysosome] | several | 2.3.1.78 | HGSNAT | -
MAR07246 | H2O + heparan sulfate, degradation product 20 => heparan sulfate, degradation product 21 + N-acetylglucosamine | lysosome | 3.2.1.50 | NAGLU | -
MAR07247 | H2O + heparan sulfate, degradation product 21 => H+ + heparan sulfate, degradation product 22 + sulfate | lysosome | 3.1.6.13 | IDS | -
MAR07248 | H2O + heparan sulfate, degradation product 22 => heparan sulfate, degradation product 23 + L-iduronic acid | lysosome | 3.2.1.76 | IDUA | -
MAR07249 | H2O + heparan sulfate, degradation product 23 => H+ + heparan sulfate, degradation product 24 + sulfate | lysosome | - | - | -
MAR07250 | H2O + heparan sulfate, degradation product 24 => heparan sulfate, degradation product 25 + N-acetylglucosamine | lysosome | 3.2.1.50 | NAGLU | -
MAR07251 | 3 H2O + heparan sulfate, degradation product 25 => D-xylose + 2 galactose + glucuronate | lysosome | - | - | -
MAR07571 | H2O + hyaluronate => glucuronate + hyaluronan degradation product 1 | lysosome | 3.2.1.31 | KL or GUSB | -
MAR07572 | H2O + hyaluronan degradation product 1 => hyaluronan biosynthesis, precursor 1 + N-acetylglucosamine | lysosome | 3.2.1.52 | HEXB or HEXD or HEXA | -
MAR07573 | 2 H2O + hyaluronan biosynthesis, precursor 1 => glucuronate + N-acetylglucosamine | lysosome | - | GUSB | -

Genes: HPSE2, HPSE, GNS, SGSH, HGSNAT, NAGLU, IDUA, KL, GUSB, IDS, HEXB, HEXD, HEXA